Pyrimidine synthesis in Phocaeicola massiliensis
Subsystem of Bacteroides_massiliensis_B846dnLKV334 (opencobra/cobratoolbox), a genome-scale metabolic model of Phocaeicola massiliensis. It holds 24 reactions and 17 genes.

- H2O + 2 ATP + Bicarbonate + L-glutamine => 2 H+ + L-glutamate(1-) + 2 ADP + phosphate + Carbamoyl phosphate in the cytosol. carbamoyl-phosphate synthase (glutamine-hydrolysing) (EC 6.3.5.5), encoded by 1121098.3.peg.2415 or 1121098.3.peg.709 or 1121098.3.peg.710.
- Carbamoyl phosphate + L-aspartate(1-) => H+ + phosphate + N-Carbamoyl-L-aspartate in the cytosol. aspartate carbamoyltransferase (EC 2.1.3.2), encoded by 1121098.3.peg.1383.
- H2O + (S)-dihydroorotate <=> H+ + N-Carbamoyl-L-aspartate in the cytosol. dihydroorotase (EC 3.5.2.3), encoded by 1121098.3.peg.419.
- H2O + ATP + L-glutamine + UTP => 2 H+ + L-glutamate(1-) + ADP + phosphate + CTP in the cytosol. CTP synthase (glutamine) (EC 6.3.4.2), encoded by 1121098.3.peg.1399.
- Ubiquinone-8 + (S)-dihydroorotate => Ubiquinol-8 + Orotate in the cytosol. dihydoorotic acid dehydrogenase (quinone8), encoded by 1121098.3.peg.1358 or 1121098.3.peg.1359.
- 5-Phospho-alpha-D-ribose 1-diphosphate + Orotate => Diphosphate + Orotidine 5'-phosphate in the cytosol. Orotidine-5'-phosphate pyrophosphate phosphoribosyltransferase, encoded by 1121098.3.peg.3330.
- H+ + Orotidine 5'-phosphate => CO2 + UMP in the cytosol. orotidine-5'-phosphate decarboxylase (EC 4.1.1.23), encoded by 1121098.3.peg.243.
- Menaquinone 8 + (S)-dihydroorotate => Menaquinol 8 + Orotate in the cytosol. dihydroorotic acid (menaquinone-8), encoded by 1121098.3.peg.1358 or 1121098.3.peg.1359.
- GTP + Thymidine => H+ + GDP + dTMP in the cytosol. thymidine kinase GTPThymidine, no gene assigned.
- ATP + Uridine => H+ + ADP + UMP in the cytosol. uridine kinase (ATP:Uridine) (EC 2.7.1.213, 2.7.1.48), encoded by g.29559.CDS.2176 or g.29559.CDS.3281.
- dCTP + Cytidine => H+ + dCDP + CMP in the cytosol. cytidine kinase (dCTP:Cytidine), encoded by g.29559.CDS.2176.
- dUTP + Cytidine => H+ + dUDP + CMP in the cytosol. cytidine kinase (dUTP:Cytidine), encoded by g.29559.CDS.2176.
- dATP + Cytidine => H+ + dADP + CMP in the cytosol. cytidine kinase (dATP:Cytidine), encoded by g.29559.CDS.2176.
- dGTP + Cytidine => H+ + dGDP + CMP in the cytosol. cytidine kinase (dGTP:Cytidine), encoded by g.29559.CDS.2176.
- dTTP + Cytidine => H+ + dTDP + CMP in the cytosol. cytidine kinase (dTTP:Cytidine), encoded by g.29559.CDS.2176.
- GTP + Uridine => H+ + UMP + GDP in the cytosol. uridine kinase (GTP:Uridine) (EC 2.7.1.48), encoded by g.29559.CDS.2176 or g.29559.CDS.3281.
- Uridine + ITP(3-) => H+ + UMP + IDP(3-) in the cytosol. Uridine kinase (ITP:Uridine) (EC 2.7.1.48), encoded by g.29559.CDS.2176 or g.29559.CDS.3281.
- UTP + Uridine => H+ + UMP + UDP in the cytosol. uridine kinase (UTP:Uridine), encoded by g.29559.CDS.2176.
- dCTP + Uridine => H+ + UMP + dCDP in the cytosol. uridine kinase (dCTP:Uridine), encoded by g.29559.CDS.2176.
- dUTP + Uridine => H+ + UMP + dUDP in the cytosol. uridine kinase (dUTP:Uridine), encoded by g.29559.CDS.2176.
- dATP + Uridine => H+ + UMP + dADP in the cytosol. uridine kinase (dATP:Uridine), encoded by g.29559.CDS.2176.
- dGTP + Uridine => H+ + UMP + dGDP in the cytosol. uridine kinase (dGTP:Uridine), encoded by g.29559.CDS.2176.
- dTTP + Uridine => H+ + UMP + dTDP in the cytosol. uridine kinase (dTTP:Uridine), encoded by g.29559.CDS.2176.
- alpha-D-Ribose 5-phosphate + uracil <=> H2O + Pseudouridine 5-phosphate in the cytosol. yUMP synthetase, encoded by (g.29559.CDS.301 and g.29559.CDS.3098) or (unknown gene and g.29559.CDS.2842 and unknown genes and g.29559.CDS.1487 and g.29559.CDS.3792).